Glycolysis/gluconeogenesis in Arthrobacter castelli DSM 16402
Subsystem of AGORA 1.03 Arthrobacter castelli DSM 16402, a genome-scale metabolic model of Arthrobacter castelli DSM 16402. It holds 37 reactions and 59 genes.

- H2O + Salicin 6-phosphate => 2-(Hydroxymethyl)phenol + D-Glucose 6-phosphate in the cytosol. 6-phospho-beta-glucosidase (EC 3.2.1.86), encoded by g.207043.CDS.1445.
- D-Glucose 6-phosphate <=> beta-D-glucose 6-phosphate in the cytosol. alpha-D-Glucose 6-phosphate ketol-isomerase (EC 5.1.3.15, 5.3.1.9), encoded by g.207043.CDS.751.
- beta-D-glucose 6-phosphate <=> D-Fructose 6-phosphate in the cytosol. beta-D-Glucose 6-phosphate ketol-isomerase (EC 5.3.1.9), encoded by g.207043.CDS.751.
- ATP + D-Fructose 6-phosphate => ADP + D-Fructose 1,6-bisphosphate + H+ in the cytosol. Phosphofructokinase (EC 2.7.1.11), encoded by g.207043.CDS.3608.
- D-Fructose 1,6-bisphosphate <=> Dihydroxyacetone phosphate + Glyceraldehyde 3-phosphate in the cytosol. Fructose-Bisphosphate Aldolase (EC 4.1.2.13), encoded by g.207043.CDS.2461.
- Dihydroxyacetone phosphate <=> Glyceraldehyde 3-phosphate in the cytosol. Triose-Phosphate Isomerase (EC 5.3.1.1), encoded by g.207043.CDS.2831 or (g.207043.CDS.2125 or g.207043.CDS.487).
- Glyceraldehyde 3-phosphate + NAD+ + phosphate <=> 3-Phospho-D-glyceroyl phosphate + H+ + NADH in the cytosol. Glyceraldehyde-3-Phosphate Dehydrogenase (EC 1.2.1.12, 1.2.1.59), encoded by g.207043.CDS.668.
- 3-Phospho-D-glyceroyl phosphate + H2O => 3-Phospho-D-glycerate + H+ + phosphate in the cytosol. Acylphosphatase (EC 3.6.1.7), encoded by g.207043.CDS.205.
- 3-Phospho-D-glycerate + ATP <=> 3-Phospho-D-glyceroyl phosphate + ADP in the cytosol. Phosphoglycerate Kinase (EC 2.7.2.3), encoded by g.207043.CDS.601.
- 3-Phospho-D-glyceroyl phosphate <=> 2,3-bisphosphonato-D-glycerate(5-) + H+ in the cytosol. Diphosphoglyceromutase (EC 5.4.2.4), encoded by g.207043.CDS.1052.
- Glyceraldehyde 3-phosphate + NADP+ + phosphate <=> 3-Phospho-D-glyceroyl phosphate + H+ + NADPH in the cytosol. D-Glyceraldehyde-3-phosphate:NADP+ oxidoreductase(phosphorylating), encoded by g.207043.CDS.1898 or (g.207043.CDS.3738 or g.207043.CDS.3808).
- D-Glycerate 2-phosphate <=> 3-Phospho-D-glycerate in the cytosol. Phosphoglycerate Mutase (EC 5.4.2.1, 5.4.2.11, 5.4.2.12), encoded by g.207043.CDS.34 or g.207043.CDS.1565 or g.207043.CDS.2201 or g.207043.CDS.1605.
- D-Fructose 1,6-bisphosphate + H2O => D-Fructose 6-phosphate + phosphate in the cytosol. Fructose-Bisphosphatase (EC 3.1.3.11), encoded by g.207043.CDS.1447.
- D-Glucose 6-phosphate <=> D-Fructose 6-phosphate in the cytosol. Glucose-6-Phosphate Isomerase (EC 5.3.1.9), encoded by g.207043.CDS.751.
- D-Glucose 1-phosphate <=> D-Glucose 6-phosphate in the cytosol. Phosphoglucomutase (EC 5.4.2.2, 5.4.2.5, 5.4.2.8), encoded by g.207043.CDS.4301.
- H2O + Salicin 6-phosphate => 2-(Hydroxymethyl)phenol + beta-D-glucose 6-phosphate in the cytosol. Salicin 6 phosphate glucohydrolase, encoded by g.207043.CDS.1445 or g.207043.CDS.1445.
- Arbutin 6-phosphate + H2O => D-Glucose 6-phosphate + Hydroquinone in the cytosol. Arbutin 6-phosphate glucohydrolase (EC 3.2.1.86), encoded by g.207043.CDS.1445.
- Arbutin 6-phosphate + H2O => beta-D-glucose 6-phosphate + Hydroquinone in the cytosol. Arbutin 6-phosphate glucohydrolase, encoded by g.207043.CDS.1445 or g.207043.CDS.1445.
- ethanol + NAD+ <=> acetaldehyde + H+ + NADH in the cytosol. alcohol dehydrogenase (ethanol) (EC 1.1.1.1, 1.1.1.71), encoded by (g.207043.CDS.3971 or g.207043.CDS.1814 or g.207043.CDS.3273 or g.207043.CDS.1002 or g.207043.CDS.3611 or g.207043.CDS.3178 or g.207043.CDS.764 or g.207043.CDS.2273 or g.207043.CDS.3348) or (g.207043.CDS.3273 or g.207043.CDS.2273 or g.207043.CDS.3348 or g.207043.CDS.3178 or g.207043.CDS.764 or g.207043.CDS.3611 or g.207043.CDS.1002 or g.207043.CDS.3971 or g.207043.CDS.1814).
- acetaldehyde + H2O + NAD+ => acetate + 2 H+ + NADH in the cytosol. Aldehyde Dehydrogenase (Acetaldehyde, NAD) (EC 1.2.1.3, 1.2.1.5), encoded by g.207043.CDS.3157 or g.207043.CDS.3203 or g.207043.CDS.1718 or g.207043.CDS.3347 or g.207043.CDS.2641 or g.207043.CDS.816 or g.207043.CDS.1788.
- acetate + ATP + CoA => Acetyl-CoA + AMP + Diphosphate in the cytosol. Acetyl Coenzyme A Synthetase (EC 6.2.1.1), encoded by g.207043.CDS.2564 or g.207043.CDS.2719 or g.207043.CDS.2883.
- S-Acetyldihydrolipoamide + CoA <=> Acetyl-CoA + dihydrolipoamide in the cytosol. pyruvate dehydrogenase (dihydrolipoamide) reversible (EC 2.3.1.12, 2.3.1.168), encoded by g.207043.CDS.3083 or g.207043.CDS.1089.
- dihydrolipoamide + NAD+ => H+ + lipoamide + NADH in the cytosol. pyruvate dehydrogenase (dihydrolipoamide dehydrogenase), encoded by g.207043.CDS.2591 or g.207043.CDS.3511 or g.207043.CDS.1271.
- H+ + lipoamide + pyruvate => S-Acetyldihydrolipoamide + CO2 in the cytosol. pyruvate dehydrogenase (lipoamide) (EC 1.2.4.1), no gene assigned.
- D-Glyceraldehyde + H2O + NAD+ => D-glycerate + 2 H+ + NADH in the cytosol. aldehyde dehydrogenase D glyceraldehyde NAD, encoded by g.207043.CDS.816 or g.207043.CDS.2641 or g.207043.CDS.3347 or g.207043.CDS.1788 or g.207043.CDS.1718 or g.207043.CDS.3157 or g.207043.CDS.3203.
- 6-Phospho-beta-D-glucosyl-(1,4)-D-glucose + H2O => D-Glucose 6-phosphate + D-glucose in the cytosol. 6-phospho-beta-glucosidase, encoded by g.207043.CDS.1445 or g.207043.CDS.1445.
- beta D-glucose <=> D-glucose in the cytosol. aldose 1-epimerase (glucose), reversible, encoded by g.207043.CDS.1150.
- ATP + D-glucose => ADP + D-Glucose 6-phosphate + H+ in the cytosol. Hexokinase (D-Glucose:ATP) (EC 2.7.1.1, 2.7.1.2), encoded by g.207043.CDS.218.
- D-Glycerate 2-phosphate <=> H2O + Phosphoenolpyruvate in the cytosol. Enolase (EC 4.2.1.11), encoded by g.207043.CDS.1567 or g.207043.CDS.474.
- ADP + H+ + Phosphoenolpyruvate => ATP + pyruvate in the cytosol. Pyruvate Kinase (EC 2.7.1.40), encoded by g.207043.CDS.527.
- (S)-lactate + NAD+ <=> H+ + NADH + pyruvate in the cytosol. L-Lactate Dehydrogenase (EC 1.1.1.27), encoded by (g.207043.CDS.1016 or g.207043.CDS.1542 or g.207043.CDS.2651) or (g.207043.CDS.1542 or g.207043.CDS.2651 or g.207043.CDS.1016).
- ATP + H2O + pyruvate => AMP + 2 H+ + Phosphoenolpyruvate + phosphate in the cytosol. phosphoenolpyruvate synthase (EC 2.7.9.2), encoded by g.207043.CDS.3393.
- ATP + D-Fructose 1-phosphate => ADP + D-Fructose 1,6-bisphosphate + H+ in the cytosol. fructose-1-phosphate kinase (EC 2.7.1.56), encoded by ((g.207043.CDS.3216 or g.207043.CDS.4431) and g.207043.CDS.3216) or g.207043.CDS.1060.
- ATP + D-Glucose 1-phosphate + H+ => ADP alpha-D-glucoside(2-) + Diphosphate in the cytosol. glucose-1-phosphate adenylyltransferase (EC 2.7.7.27), encoded by g.207043.CDS.298 and unknown gene.
- ATP + beta D-glucose => ADP + beta-D-glucose 6-phosphate + H+ in the cytosol. ATPD-glucose 6-phosphotransferase, encoded by g.207043.CDS.218.
- GTP + Oxaloacetate => CO2 + GDP + Phosphoenolpyruvate in the cytosol. Phosphoenolpyruvate Carboxykinase (GTP), encoded by g.207043.CDS.1826 or g.207043.CDS.521.
- ATP + D-Tagatose 6-phosphate => ADP + H+ + D-Tagatose 1,6-biphosphate in the cytosol. Phosphofructokinase (EC 2.7.1.11, 2.7.1.144, 2.7.1.56), encoded by ((g.207043.CDS.3216 or g.207043.CDS.4431) and g.207043.CDS.3216) or g.207043.CDS.3608 or g.207043.CDS.1060.